A KEGG organism pathway
Organism: Mycolicibacterium smegmatis INHR2 (Prokaryotes > Bacteria > Actinomycetota > Mycolicibacterium)
The steps and any description are KEGG's general ones. This genome's genes are matched to them by orthology.

[Reactions]
  D-Glucose 1-phosphate => dTDP-glucose. dTTP + D-Glucose 1-phosphate <=> Diphosphate + dTDP-glucose (R02328, EC 2.7.7.24). Catalysed by glucose-1-phosphate thymidylyltransferase: LI98_29590, LI98_01925.
  dTDP-glucose => dTDP-4-oxo-6-deoxy-D-glucose. dTDP-glucose <=> dTDP-4-oxo-6-deoxy-D-glucose + H2O (R06513, EC 4.2.1.46). Catalysed by dTDP-glucose 4,6-dehydratase: LI98_07555.

[Compounds on the reference map, across all species]
D-Glucose 1-phosphate; dTDP-glucose; dTDP-4-amino-4,6-dideoxy-D-glucose; Acarbose; dTDP-4-oxo-6-deoxy-D-glucose; Validamycin A; 2-epi-5-epi-Valiolone; 2-epi-5-epi-Valiolone 7-phosphate; 5-epi-Valiolone 7-phosphate; 5-epi-Valiolone; 2-Keto-5-epi-valiolone; Valienone; Valienone 7-phosphate; Salbostatin; Cetoniacytone A; Validoxylamine A; alpha-D-Sedoheptulopyranose 7-phosphate; Acarbose 7IV-phosphate; 5-epi-Valiolol 7-phosphate; 1-epi-Valienol 7-phosphate; 1,7-Diphospho-1-epi-valienol; NDP-1-epi-valienol 7-phosphate; dTDP-acarviose-7-phosphate; 1-epi-Valienol 1-phosphate; NDP-1-epi-valienol; Salbostatin 6'-phosphate; Validamine 7-phosphate; Validone 7-phosphate; Validoxylamine A 7'-phosphate; 2-Amino-5-epi-valiolone; 2-Aminovalienone; Cetoniacytone B; Validamycin B; Valienol 1-phosphate; GDP-valienol; Valienol 7-phosphate

This pathway is Acarbose and validamycin biosynthesis - Mycolicibacterium smegmatis INHR2.
KEGG pathway msh00525
Class: Metabolism > Biosynthesis of other secondary metabolites

[Related pathways]
  Pentose phosphate pathway; Amino sugar and nucleotide sugar metabolism
